purine nucleobases degradation I (anaerobic) in an organism or community that the file does not name
Subsystem of Generated by homology with MetaCyc database (JunGeng/Microbiota-D3), a genome-scale metabolic model of an organism or community that the file does not name. It holds 5 reactions and 5 genes.

1. guanine deaminase, EC 3.5.4.3
   guanine + H+ + H2O → ammonium + xanthine  (system)
   Genes: WP_024852841.1

2. xanthine:NAD+ oxidoreductase;xanthine dehydrogenase, EC 1.17.1.4
   NAD+ + H2O + xanthine ⇌ NADH + H+ + urate  (system)
   Genes: WP_024852839.1 or WP_024852840.1

3. acetate kinase, EC 2.7.2.1
   acetate + ATP ⇌ acetyl phosphate + ADP  (system)
   Genes: WP_024852439.1

4. hypoxanthine hydroxylase;hypoxanthine dehydrogenase, EC 1.17.1.4
   hypoxanthine + NAD+ + H2O → NADH + H+ + xanthine  (system)
   Genes: WP_024852839.1 or WP_024852840.1

5. methenyl tetrahydrofolate cyclohydrolase;methenyltetrahydrofolate cyclohydrolase;5,10-methenyltetrahydrofolate 5-hydrolase (decyclizing);5,10-methenyl-tetrahydropteroyl-[gamma-Glu] 5-hydrolase (decyclizing), EC 3.5.4.9
   5-10-METHENYL-THF-GLU-N + H2O ⇌ FORMYL-THF-GLU-N + H+  (system)
   Genes: WP_024852472.1

Genes: WP_024852839.1, WP_024852840.1, WP_024852841.1, WP_024852439.1, WP_024852472.1